Pathway: Integrated stress response (ISR) signaling pathway - Pseudomonas sp. DTU12.3
KEGG pathway psdu04156
Organism: Pseudomonas sp. DTU12.3 (Prokaryotes > Bacteria > other Gammaproteobacteria > Pseudomonas)
Projected from a reference pathway through KEGG orthologs, so not all of it need apply to this organism.
Only part of this genome's gene assignments is listed here.
Class: Cellular Processes > Cell growth and death

Genes
- groL (C2E19_23585): chaperonin GroEL [K04077; EC 5.6.1.7]
